One subsystem of 39482.0 (lanl/friendlyNets), a genome-scale metabolic model of Faecalicatena contorta: 3 reactions and 1 gene.
The model file names no subsystems; reactions are grouped by the subsystem or pathway that their identifiers have in BiGG, VMH, KEGG or MetaCyc, so a group may be only a fragment of its pathway.

1. GTP 7,8-8,9-dihydrolase, EC 3.5.4.16
   H2O + GTP → Formate + H+ + 7,8-Dihydroneopterin 3'-triphosphate  (cytosol)
   Genes: WP_055154899.1

2. 1,4-dihydroxy-2-naphthoate octaprenyltransferase, EC 2.5.1.74
   1-4-Dihydroxy-2-naphthoate + Farnesylfarnesylgeraniol → CO2 + PPi + 2-Demethylmenaquinol 8  (cytosol)

3. 5-demethylubiquinone-8 methyltransferase, EC 2.1.1.64
   S-Adenosyl-L-methionine + 2-Octaprenyl-3-methyl-5-hydroxy-6-methoxy-1,4-benzoquinone → S-Adenosyl-homocysteine + H+ + Ubiquinol-8  (cytosol)

Subsystem: superpathway of chorismate metabolism